Pyrimidine synthesis in Cutibacterium acnes HL096PA1
Subsystem of AGORA2 Cutibacterium acnes HL096PA1, a genome-scale metabolic model of Cutibacterium acnes HL096PA1, version 2.01. It holds 10 reactions and 12 genes.

1. Carbamoyl-Phosphate Synthase (Glutamine-Hydrolysing) (CBPS), EC 6.3.5.5
   2 ATP + L-glutamine + H2O + Bicarbonate -> 2 ADP + Carbamoyl phosphate + L-glutamate + 2 H+ + phosphate  (cytosol)
   Genes: 1134454.3.1263_1.peg or 1134454.3.1264_4.peg

2. aspartate carbamoyltransferase (ASPCT), EC 2.1.3.2
   L-aspartate + Carbamoyl phosphate -> N-Carbamoyl-L-aspartate + H+ + phosphate  (cytosol)
   Genes: 1134454.3.1266_5.peg

3. Dihydroorotase (DHORTS), EC 3.5.2.3
   (S)-dihydroorotate + H2O <-> N-Carbamoyl-L-aspartate + H+  (cytosol)
   Genes: 1134454.3.1265_6.peg

4. CTP Synthase (Glutamine) (CTPS2), EC 6.3.4.2
   ATP + L-glutamine + H2O + UTP -> ADP + CTP + L-glutamate + 2 H+ + phosphate  (cytosol)
   Genes: 1134454.3.877_19.peg

5. Orotidine-5-phosphate pyrophosphate phosphoribosyltransferase (OROTPT), EC 2.4.2.10
   Orotate + 5-Phospho-alpha-D-ribose 1-diphosphate -> Orotidine 5-phosphate + Diphosphate  (cytosol)
   Genes: 1134454.3.1259_13.peg

6. Orotidine-5-Phosphate Decarboxylase (OMPDC), EC 4.1.1.23
   H+ + Orotidine 5-phosphate -> CO2 + UMP  (cytosol)
   Genes: 1134454.3.1260_14.peg

7. Uridine Kinase (ATP:Uridine) (URIK1), EC 2.7.1.213, 2.7.1.48
   ATP + Uridine -> ADP + H+ + UMP  (cytosol)
   Genes: WP_002515978.1

8. uridine kinase (GTP:Uridine) (URIK2), EC 2.7.1.48
   GTP + Uridine -> GDP + H+ + UMP  (cytosol)
   Genes: WP_002515978.1

9. uridine kinase (ITP:Uridine) (URIK3), EC 2.7.1.48
   ITP(3-) + Uridine -> H+ + IDP(3-) + UMP  (cytosol)
   Genes: WP_002515978.1

10. yUMP synthetase (YUMPS), EC 4.2.1.70
   alpha-D-Ribose 5-phosphate + uracil <-> H2O + Pseudouridine 5-phosphate  (cytosol)
   Genes: (PAGK_RS09045 and PAGK_RS03680) or (unknown gene and PAGK_RS07120 and unknown gene and PAGK_RS04195 and unknown genes

Genes: 1134454.3.1266_5.peg, 1134454.3.1263_1.peg, 1134454.3.1264_4.peg, 1134454.3.877_19.peg, 1134454.3.1265_6.peg, 1134454.3.1260_14.peg, 1134454.3.1259_13.peg, WP_002515978.1, PAGK_RS09045, PAGK_RS03680, PAGK_RS07120, PAGK_RS04195